One subsystem of Lactobacillus reuteri SD2112 (Tjmoutinho/Lactobacillus), a genome-scale metabolic model of Limosilactobacillus reuteri SD2112: 12 reactions and 14 genes.
The model file names no subsystems; reactions are grouped by the subsystem or pathway that their identifiers have in BiGG, VMH, KEGG or MetaCyc, so a group may be only a fragment of its pathway.

reaction | equation | compartment | EC | gene rule | PMID
CDP-3,6-dideoxy-D-glucose 2-epimerase | CDPparatose <-> CDPtyvelose | cytosol | 5.1.3.10 | 491077_._3_._peg_._483 or 491077_._3_._peg_._980 | -
N-Acetyl-D-glucosamine 1-phosphate 1,6-phosphomutase | N-Acetyl-D-glucosamine 6-phosphate <-> N-Acetyl-D-glucosamine1-phosphate | cytosol | 5.4.2.3 | 491077_._3_._peg_._1173 or 491077_._3_._peg_._374 | -
UTP:N-acetyl-alpha-D-glucosamine-1-phosphate uridylyltransferase | UTP + N-Acetyl-D-glucosamine1-phosphate <-> PPi + UDP-N-acetylglucosamine | cytosol | 2.7.7.23 | 491077_._3_._peg_._1216 and 491077_._3_._peg_._1216 | -
UDP-N-acetyl-D-glucosamine 2-epimerase | H2O + UDP-N-acetylglucosamine -> UDP + N-Acetyl-D-mannosamine | cytosol | 3.2.1.183, 5.1.3.14 | 491077_._3_._peg_._483 or 491077_._3_._peg_._980 | -
UDP-N-acetyl-D-glucosamine 4-epimerase | UDP-N-acetylglucosamine <-> UDP-N-acetyl-D-galactosamine | cytosol | 5.1.3.2, 5.1.3.7 | 491077_._3_._peg_._1007 or 491077_._3_._peg_._1631 | -
UDP-N-acetyl-D-glucosamine 2-epimerase | UDP-N-acetylglucosamine <-> UDP-N-acetyl-D-mannosamine | cytosol | 5.1.3.14 | 491077_._3_._peg_._483 or 491077_._3_._peg_._980 | -
Phosphoenolpyruvate:UDP-N-acetyl-D-glucosamine 1-carboxyvinyl-transferase | UDP-N-acetylglucosamine + Phosphoenolpyruvate <-> Phosphate + UDP-N-acetylglucosamine enolpyruvate | cytosol | 2.5.1.7 | 491077_._3_._peg_._1084 or 491077_._3_._peg_._936 | -
UDP-N-acetylmuramate:NADP+ oxidoreductase | NADP + UDP-MurNAc <-> NADPH + H+ + UDP-N-acetylglucosamine enolpyruvate | cytosol | 1.1.1.158, 1.3.1.98 | 491077_._3_._peg_._874 | -
Acetyl-CoA:D-glucosamine-1-phosphate N-acetyltransferase | Acetyl-CoA + D-Glucosamine1-phosphate -> CoA + H+ + N-Acetyl-D-glucosamine1-phosphate | cytosol | 2.3.1.157 | 491077_._3_._peg_._1216 and 491077_._3_._peg_._1216 | -
ATP:D-galacturonate 1-phosphotransferase | ATP + D-Galacturonate <-> ADP + H+ + D-Galacturonate 1-phosphate | cytosol | 2.7.1.44 | 491077_._3_._peg_._1259 | -
D-Glucosamine 1-phosphate 1,6-phosphomutase | D-Glucosamine1-phosphate <-> D-Glucosamine phosphate | cytosol | 5.4.2.10 | 491077_._3_._peg_._1046 or 491077_._3_._peg_._880 | -
D-glucosamine-6-phosphate aminohydrolase (ketol isomerizing) | H2O + D-Glucosamine phosphate -> NH3 + D-fructose-6-phosphate | cytosol | 3.5.99.6 | 491077_._3_._peg_._1846 | -

Subsystem: Amino sugar and nucleotide sugar metabolism